Pentose phosphate pathway - Limosilactobacillus reuteri subsp. reuteri DSM 20016
KEGG pathway lre00030
Organism: Limosilactobacillus reuteri subsp. reuteri DSM 20016 (Prokaryotes > Bacteria > Bacilli > Limosilactobacillus)
Derived from the reference map by orthology, which does not show that the pathway is active here.
Class: Metabolism > Carbohydrate metabolism

Pentose phosphate pathway, oxidative phase, glucose-6P => ribulose-5P (module M00006, complete in this genome):
1) beta-D-Glucose 6-phosphate => D-Glucono-1,5-lactone 6-phosphate. beta-D-Glucose 6-phosphate + NADP+ <=> D-Glucono-1,5-lactone 6-phosphate + NADPH + H+ (R02736, EC 1.1.1.363, 1.1.1.49). Catalysed by glucose-6-phosphate 1-dehydrogenase: Lreu_1765. Alternatively: beta-D-Glucose 6-phosphate + NAD+ <=> D-Glucono-1,5-lactone 6-phosphate + NADH + H+ (R10907, EC 1.1.1.363). Catalysed by glucose-6-phosphate 1-dehydrogenase: Lreu_1765.
2) D-Glucono-1,5-lactone 6-phosphate => 6-Phospho-D-gluconate. D-Glucono-1,5-lactone 6-phosphate + H2O <=> 6-Phospho-D-gluconate (R02035, EC 3.1.1.31). Catalysed by 6-phosphogluconolactonase: Lreu_0578.
3) 6-Phospho-D-gluconate => D-Ribulose 5-phosphate. 6-Phospho-D-gluconate + NADP+ <=> D-Ribulose 5-phosphate + CO2 + NADPH + H+ (R01528, EC 1.1.1.44). Catalysed by 6-phosphogluconate dehydrogenase: Lreu_1766. Alternatively: 6-Phospho-D-gluconate + NAD+ <=> D-Ribulose 5-phosphate + CO2 + NADH + H+ (R10221, EC 1.1.1.343). Catalysed by 6-phosphogluconate dehydrogenase: Lreu_1766.

Pentose phosphate pathway (Pentose phosphate cycle) (module M00004, partly present):
1) beta-D-Glucose 6-phosphate => D-Glucono-1,5-lactone 6-phosphate. Reaction R02736 (Lreu_1765), as in step 1 of module M00006. Alternatively: Reaction R10907 (Lreu_1765), as in step 1 of module M00006.
2) D-Glucono-1,5-lactone 6-phosphate => 6-Phospho-D-gluconate. Reaction R02035 (Lreu_0578), as in step 2 of module M00006.
3) 6-Phospho-D-gluconate => D-Ribulose 5-phosphate. Reaction R01528 (Lreu_1766), as in step 3 of module M00006. Alternatively: Reaction R10221 (Lreu_1766), as in step 3 of module M00006.
4) D-Ribulose 5-phosphate <=> D-Xylulose 5-phosphate (R01529, EC 5.1.3.1). Catalysed by ribulose-phosphate 3-epimerase: Lreu_1167.
5) From the product of step 3: D-Ribulose 5-phosphate <=> D-Ribose 5-phosphate. D-Ribose 5-phosphate <=> D-Ribulose 5-phosphate (R01056, EC 5.3.1.6). Catalysed by ribose 5-phosphate isomerase A: Lreu_0298.
6) D-Ribose 5-phosphate + D-Xylulose 5-phosphate <=> Sedoheptulose 7-phosphate + D-Glyceraldehyde 3-phosphate. Reaction R01641. No gene is listed for this step.
7) Sedoheptulose 7-phosphate + D-Glyceraldehyde 3-phosphate <=> D-Erythrose 4-phosphate + D-Fructose 6-phosphate. Reaction R08575. No gene is listed for this step.
8) D-Erythrose 4-phosphate + D-Xylulose 5-phosphate <=> D-Fructose 6-phosphate + D-Glyceraldehyde 3-phosphate. Reaction R01067. No gene is listed for this step.
9) D-Fructose 6-phosphate <=> alpha-D-Glucose 6-phosphate. alpha-D-Glucose 6-phosphate <=> D-Fructose 6-phosphate (R13199, EC 5.3.1.9). Catalysed by glucose-6-phosphate isomerase: Lreu_0420.
10) alpha-D-Glucose 6-phosphate <=> beta-D-Glucose 6-phosphate (R02739, EC 5.3.1.9). Catalysed by glucose-6-phosphate isomerase: Lreu_0420.

Further reactions:
* D-Fructose 1,6-bisphosphate <=> D-Glyceraldehyde 3-phosphate. D-Fructose 1,6-bisphosphate <=> Glycerone phosphate + D-Glyceraldehyde 3-phosphate (R01068, EC 4.1.2.13). Catalysed by fructose-bisphosphate aldolase, class II: Lreu_0238.
* D-Ribose 5-phosphate <=> 5-Phospho-alpha-D-ribose 1-diphosphate. ATP + D-Ribose 5-phosphate <=> AMP + 5-Phospho-alpha-D-ribose 1-diphosphate (R01049, EC 2.7.6.1). Catalysed by ribose-phosphate pyrophosphokinase: Lreu_0609, Lreu_0221.
* D-Xylulose 5-phosphate => D-Glyceraldehyde 3-phosphate. D-Xylulose 5-phosphate + Orthophosphate <=> Acetyl phosphate + D-Glyceraldehyde 3-phosphate + H2O (R01621, EC 4.1.2.9). Catalysed by xylulose-5-phosphate/fructose-6-phosphate phosphoketolase: Lreu_1686.
* alpha-D-Glucose 6-phosphate <=> beta-D-Fructose 6-phosphate (R02740, EC 5.3.1.9). Catalysed by glucose-6-phosphate isomerase: Lreu_0420.
* D-Gluconic acid => 6-Phospho-D-gluconate. ATP + D-Gluconic acid <=> ADP + 6-Phospho-D-gluconate (R01737, EC 2.7.1.12). Catalysed by gluconokinase: Lreu_0861, Lreu_0793.
* D-Ribose <=> D-Ribose 5-phosphate. ATP + D-Ribose <=> ADP + D-Ribose 5-phosphate (R01051, EC 2.7.1.15). Catalysed by ribokinase: Lreu_0404, Lreu_1285.
* alpha-D-Ribose 1-phosphate <=> D-Ribose 5-phosphate (R01057, EC 5.4.2.2, 5.4.2.7). Catalysed by phosphoglucomutase: Lreu_0380; phosphopentomutase: Lreu_0112, Lreu_0181.
* 2-Deoxy-D-ribose 1-phosphate <=> 2-Deoxy-D-ribose 5-phosphate (R02749, EC 5.4.2.7). Catalysed by phosphopentomutase: Lreu_0112, Lreu_0181.
* 2-Deoxy-D-ribose 5-phosphate <=> D-Glyceraldehyde 3-phosphate. 2-Deoxy-D-ribose 5-phosphate <=> D-Glyceraldehyde 3-phosphate + Acetaldehyde (R01066, EC 4.1.2.4). Catalysed by deoxyribose-phosphate aldolase: Lreu_0111.
* Deoxyribose <=> 2-Deoxy-D-ribose 5-phosphate. 2-Deoxy-D-ribose 5-phosphate + ADP <=> Deoxyribose + ATP (R02750, EC 2.7.1.15). Catalysed by ribokinase: Lreu_0404, Lreu_1285.

Modules complete in this genome:
* PRPP biosynthesis, ribose-5P => PRPP (M00005)
* Pentose phosphate pathway, oxidative phase, glucose-6P => ribulose-5P (M00006)
